Reactions with no subsystem in Escherichia coli B (genome 37762.6) (part 4 of 4)
Subsystem of BiGGr 37762_6, a genome-scale metabolic model of Escherichia coli B (genome 37762.6). It holds 578 reactions and 248 genes.

440. Phospholipase A1 (phosphatidate, n-C18:1) (periplasm)
   water + 1,2-dioctadec-11-enoyl-sn-glycerol 3-phosphate → 2-octadec-11-enoyl-sn-glycerol 3-phosphate + oleate  (periplasm)
   Genes: KJKPBCMM_00121

441. Phospholipase A2 (phosphatidate, n-C18:1) (periplasm)
   water + 1,2-dioctadec-11-enoyl-sn-glycerol 3-phosphate → 1-octadec-11-enoyl-sn-glycerol 3-phosphate + hydron + oleate  (periplasm)
   Genes: KJKPBCMM_00121

442. Lysophospholipase L1 (2-acylglycerophosphotidate, n-C18:1) (periplasm)
   1-octadec-11-enoyl-sn-glycerol 3-phosphate + water → sn-glycerol 3-phosphate(2-) + hydron + oleate  (periplasm)
   Genes: KJKPBCMM_01182

443. Phosphatidate phosphatase (periplasmic, n-C18:1)
   water + 1,2-dioctadec-11-enoyl-sn-glycerol 3-phosphate → 1,2-di-[(11Z)-octadecenoyl]glycerol + hydrogenphosphate  (periplasm)
   Genes: KJKPBCMM_02096

444. Phospholipase A1 (phosphatidylglycerol, n-C18:1) (periplasm)
   water + Phosphatidylglycerol (dioctadec-11-enoyl, n-C18:1) → 2-Acyl-sn-glycero-3-phosphoglycerol (n-C18:1) + hydron + oleate  (periplasm)
   Genes: KJKPBCMM_00121

445. Phospholipase A2 (phosphatidylglycerol, n-C18:1) (periplasm)
   water + Phosphatidylglycerol (dioctadec-11-enoyl, n-C18:1) → 1-Acyl-sn-glycero-3-phosphoglycerol (n-C18:1) + hydron + oleate  (periplasm)
   Genes: KJKPBCMM_00121

446. Lysophospholipase L1 (2-acylglycerophosphoglycerol, n-C18:1) (periplasm)
   1-Acyl-sn-glycero-3-phosphoglycerol (n-C18:1) + water → sn-glycero-3-phosphoglycerol(1-) + hydron + oleate  (periplasm)
   Genes: KJKPBCMM_01182

447. Cardiolipin synthase (periplasmic, n-C12:0)
   2 Phosphatidylglycerol (didodecanoyl, n-C12:0) ⇌ Cardiolipin (tetradodecanoyl, n-C12:0) + glycerol  (periplasm)
   Genes: KJKPBCMM_01595 or KJKPBCMM_02062

448. Cardiolipin hydrolase (periplasm, n-C12:0)
   Cardiolipin (tetradodecanoyl, n-C12:0) + water → hydron + 1,2-didodecanoyl-sn-glycerol 3-phosphate + Phosphatidylglycerol (didodecanoyl, n-C12:0)  (periplasm)

449. Phosphatidate phosphatase (periplasmic, n-C12:0)
   water + 1,2-didodecanoyl-sn-glycerol 3-phosphate → 1,2-dilauroyl-sn-glycerol + hydrogenphosphate  (periplasm)
   Genes: KJKPBCMM_02096

450. Phospholipase A2 (phosphatidate, n-C12:0) (periplasm)
   water + 1,2-didodecanoyl-sn-glycerol 3-phosphate → 1-lauroyl-sn-glycerol 3-phosphate(2-) + dodecanoate + hydron  (periplasm)
   Genes: KJKPBCMM_00121

451. Phospholipase A1 (phosphatidate, n-C12:0) (periplasm)
   water + 1,2-didodecanoyl-sn-glycerol 3-phosphate → 2-dodecanoyl-sn-glycerol 3-phosphate + dodecanoate  (periplasm)
   Genes: KJKPBCMM_00121

452. Phospholipase A1 (phosphatidylglycerol, n-C12:0) (periplasm)
   water + Phosphatidylglycerol (didodecanoyl, n-C12:0) → 2-Acyl-sn-glycero-3-phosphoglycerol (n-C12:0) + dodecanoate + hydron  (periplasm)
   Genes: KJKPBCMM_00121

453. Phospholipase A2 (phosphatidylglycerol, n-C12:0) (periplasm)
   water + Phosphatidylglycerol (didodecanoyl, n-C12:0) → 1-Acyl-sn-glycero-3-phosphoglycerol (n-C12:0) + dodecanoate + hydron  (periplasm)
   Genes: KJKPBCMM_00121

454. Lysophospholipase L1 (2-acylglycerophosphoglycerol, n-C12:0) (periplasm)
   1-Acyl-sn-glycero-3-phosphoglycerol (n-C12:0) + water → dodecanoate + sn-glycero-3-phosphoglycerol(1-) + hydron  (periplasm)
   Genes: KJKPBCMM_01182

455. Cardiolipin synthase (periplasmic, n-C16:0)
   2 Phosphatidylglycerol (dihexadecanoyl, n-C16:0) ⇌ Cardiolipin (tetrahexadecanoyl, n-C16:0) + glycerol  (periplasm)
   Genes: KJKPBCMM_01595 or KJKPBCMM_02062

456. Cardiolipin hydrolase (periplasm, n-C16:0)
   Cardiolipin (tetrahexadecanoyl, n-C16:0) + water → hydron + 1,2-dihexadecanoyl-sn-glycerol-3-phosphate(2-) + Phosphatidylglycerol (dihexadecanoyl, n-C16:0)  (periplasm)

457. Apolipoprotein N-acyltransferase (phosphatidylglycerol, periplasm)
   Applipoprotein + Phosphatidylglycerol (dihexadecanoyl, n-C16:0) → 2-Acyl-sn-glycero-3-phosphoglycerol (n-C16:0) + Lipoprotein  (periplasm)
   Genes: KJKPBCMM_02472 and KJKPBCMM_01349

458. Phospholipase A2 (phosphatidylglycerol, n-C16:0) (periplasm)
   water + Phosphatidylglycerol (dihexadecanoyl, n-C16:0) → 1-hexadecanoyl-sn-glycero-3-phospho-(1'-sn-glycerol)(1-) + hydron + hexadecanoate  (periplasm)
   Genes: KJKPBCMM_00121

459. Phospholipase A1 (phosphatidylglycerol, n-C16:0) (periplasm)
   water + Phosphatidylglycerol (dihexadecanoyl, n-C16:0) → 2-Acyl-sn-glycero-3-phosphoglycerol (n-C16:0) + hydron + hexadecanoate  (periplasm)
   Genes: KJKPBCMM_00121

460. Phospholipase A1 (phosphatidate, n-C16:0) (periplasm)
   water + 1,2-dihexadecanoyl-sn-glycerol-3-phosphate(2-) → 2-hexadecanoyl-sn-glycerol 3-phosphate + hexadecanoate  (periplasm)
   Genes: KJKPBCMM_00121

461. Cardiolipin synthase (periplasmic, n-C16:1)
   2 Phosphatidylglycerol (dihexadec-9-enoyl, n-C16:1) ⇌ Cardiolipin (tetrahexadec-9-enoyl, n-C16:1) + glycerol  (periplasm)
   Genes: KJKPBCMM_02062 or KJKPBCMM_01595

462. Cardiolipin hydrolase (periplasm, n-C16:1)
   Cardiolipin (tetrahexadec-9-enoyl, n-C16:1) + water → hydron + 1,2-dihexadec-9-enoyl-sn-glycerol 3-phosphate + Phosphatidylglycerol (dihexadec-9-enoyl, n-C16:1)  (periplasm)

463. Phosphatidate phosphatase (periplasmic, n-C16:1)
   water + 1,2-dihexadec-9-enoyl-sn-glycerol 3-phosphate → 1,2-di-palmitoleoyl-2-sn-glycerol + hydrogenphosphate  (periplasm)
   Genes: KJKPBCMM_02096

464. Phospholipase A2 (phosphatidate, n-C16:1) (periplasm)
   water + 1,2-dihexadec-9-enoyl-sn-glycerol 3-phosphate → 1-hexadec-9-enoyl-sn-glycerol 3-phosphate + hydron + palmitoleate  (periplasm)
   Genes: KJKPBCMM_00121

465. Lysophospholipase L1 (2-acylglycerophosphotidate, n-C16:1) (periplasm)
   1-hexadec-9-enoyl-sn-glycerol 3-phosphate + water → sn-glycerol 3-phosphate(2-) + hydron + palmitoleate  (periplasm)
   Genes: KJKPBCMM_01182

466. Phospholipase A1 (phosphatidate, n-C16:1) (periplasm)
   water + 1,2-dihexadec-9-enoyl-sn-glycerol 3-phosphate → 2-hexadec-9-enoyl-sn-glycerol 3-phosphate + palmitoleate  (periplasm)
   Genes: KJKPBCMM_00121

467. Phospholipase A1 (phosphatidylglycerol, n-C16:1) (periplasm)
   water + Phosphatidylglycerol (dihexadec-9-enoyl, n-C16:1) → 2-Acyl-sn-glycero-3-phosphoglycerol (n-C16:1) + hydron + palmitoleate  (periplasm)
   Genes: KJKPBCMM_00121

468. Phospholipase A2 (phosphatidylglycerol, n-C16:1) (periplasm)
   water + Phosphatidylglycerol (dihexadec-9-enoyl, n-C16:1) → 1-Acyl-sn-glycero-3-phosphoglycerol (n-C16:1) + hydron + palmitoleate  (periplasm)
   Genes: KJKPBCMM_00121

469. Lysophospholipase L1 (2-acylglycerophosphoglycerol, n-C16:1) (periplasm)
   1-Acyl-sn-glycero-3-phosphoglycerol (n-C16:1) + water → sn-glycero-3-phosphoglycerol(1-) + hydron + palmitoleate  (periplasm)
   Genes: KJKPBCMM_01182

470. Cardiolipin synthase (periplasmic, n-C14:1)
   2 Phosphatidylglycerol (ditetradec-7-enoyl, n-C14:1) ⇌ Cardiolipin (tetratetradec-7-enoyl, n-C14:1) + glycerol  (periplasm)
   Genes: KJKPBCMM_02062 or KJKPBCMM_01595

471. Cardiolipin hydrolase (periplasm, n-C14:1)
   Cardiolipin (tetratetradec-7-enoyl, n-C14:1) + water → hydron + 1,2-ditetradec-7-enoyl-sn-glycerol 3-phosphate + Phosphatidylglycerol (ditetradec-7-enoyl, n-C14:1)  (periplasm)

472. Phosphatidate phosphatase (periplasmic, n-C14:1)
   water + 1,2-ditetradec-7-enoyl-sn-glycerol 3-phosphate → 1,2-di-(7Z-tetradecenoyl)-sn-glycerol + hydrogenphosphate  (periplasm)
   Genes: KJKPBCMM_02096

473. Phospholipase A2 (phosphatidate, n-C14:1) (periplasm)
   water + 1,2-ditetradec-7-enoyl-sn-glycerol 3-phosphate → 1-tetradec-7-enoyl-sn-glycerol 3-phosphate + hydron + myristoleate  (periplasm)
   Genes: KJKPBCMM_00121

474. Lysophospholipase L1 (2-acylglycerophosphotidate, n-C14:1) (periplasm)
   1-tetradec-7-enoyl-sn-glycerol 3-phosphate + water → sn-glycerol 3-phosphate(2-) + hydron + myristoleate  (periplasm)
   Genes: KJKPBCMM_01182

475. Phospholipase A1 (phosphatidate, n-C14:1) (periplasm)
   water + 1,2-ditetradec-7-enoyl-sn-glycerol 3-phosphate → 2-tetradec-7-enoyl-sn-glycerol 3-phosphate + myristoleate  (periplasm)
   Genes: KJKPBCMM_00121

476. Phospholipase A1 (phosphatidylglycerol, n-C14:1) (periplasm)
   water + Phosphatidylglycerol (ditetradec-7-enoyl, n-C14:1) → 2-Acyl-sn-glycero-3-phosphoglycerol (n-C14:1) + hydron + myristoleate  (periplasm)
   Genes: KJKPBCMM_00121

477. Phospholipase A2 (phosphatidylglycerol, n-C14:1) (periplasm)
   water + Phosphatidylglycerol (ditetradec-7-enoyl, n-C14:1) → 1-Acyl-sn-glycero-3-phosphoglycerol (n-C14:1) + hydron + myristoleate  (periplasm)
   Genes: KJKPBCMM_00121

478. Lysophospholipase L1 (2-acylglycerophosphoglycerol, n-C14:1) (periplasm)
   1-Acyl-sn-glycero-3-phosphoglycerol (n-C14:1) + water → sn-glycero-3-phosphoglycerol(1-) + hydron + myristoleate  (periplasm)
   Genes: KJKPBCMM_01182

479. Phosphatidylglycerol phosphate phosphatase (periplasm, n-C14:1)
   water + Phosphatidylglycerophosphate (ditetradec-7-enoyl, n-C14:1) → Phosphatidylglycerol (ditetradec-7-enoyl, n-C14:1) + hydrogenphosphate  (periplasm)
   Genes: KJKPBCMM_01102 or KJKPBCMM_02096

480. Phosphatidylglycerol phosphate phosphatase (periplasm, n-C16:0)
   water + Phosphatidylglycerophosphate (dihexadecanoyl, n-C16:0) → Phosphatidylglycerol (dihexadecanoyl, n-C16:0) + hydrogenphosphate  (periplasm)
   Genes: KJKPBCMM_01102 or KJKPBCMM_02096

481. Phosphatidylglycerol phosphate phosphatase (periplasm, n-C18:0)
   water + Phosphatidylglycerophosphate (dioctadecanoyl, n-C18:0) → Phosphatidylglycerol (dioctadecanoyl, n-C18:0) + hydrogenphosphate  (periplasm)
   Genes: KJKPBCMM_01102 or KJKPBCMM_02096

482. Lysophospholipase L2 (2-acylglycerophosphotidate, n-C14:1)
   2-tetradec-7-enoyl-sn-glycerol 3-phosphate + water → sn-glycerol 3-phosphate(2-) + 2 hydron + myristoleate  (cytosol)
   Genes: KJKPBCMM_00125

483. Phosphatidylglycerol synthase (n-C16:0)
   CDP-dipalmitoyl-sn-glycerol(2-) + sn-glycerol 3-phosphate(2-) → cytidine 5'-monophosphate(2-) + hydron + Phosphatidylglycerophosphate (dihexadecanoyl, n-C16:0)  (cytosol)
   Genes: KJKPBCMM_02711

484. Phosphatidylglycerol phosphate phosphatase (n-C16:0)
   water + Phosphatidylglycerophosphate (dihexadecanoyl, n-C16:0) → Phosphatidylglycerol (dihexadecanoyl, n-C16:0) + hydrogenphosphate  (cytosol)
   Genes: KJKPBCMM_01102 or KJKPBCMM_02096

485. Murein crosslinking transpeptidase 1A:(A2pm->D-ala) (periplasm)
   Two linked disacharide pentapeptide murein units (uncrosslinked, middle of chain) → D-alanine + Two disacharide linked murein units, pentapeptide crosslinked tetrapeptide (A2pm->D-ala) (middle of chain)  (periplasm)
   Genes: (KJKPBCMM_01325 and KJKPBCMM_00805 and KJKPBCMM_04076) or (KJKPBCMM_01325 and KJKPBCMM_00805 and KJKPBCMM_00868)

486. Murein D,D-carboxypeptidase (murein5px4p) (periplasm)
   water + Two disacharide linked murein units, pentapeptide crosslinked tetrapeptide (A2pm->D-ala) (middle of chain) → D-alanine + Two disacharide linked murein units, tetrapeptide corsslinked tetrapeptide (A2pm->D-ala) (middle of chain)  (periplasm)
   Genes: KJKPBCMM_01322 or KJKPBCMM_03865 or KJKPBCMM_01645 or KJKPBCMM_02750 or KJKPBCMM_01058

487. Murein D,D-endopeptidase (murein4px4p) (periplasm)
   water + Two disacharide linked murein units, tetrapeptide corsslinked tetrapeptide (A2pm->D-ala) (middle of chain) → Two linked disacharide tetrapeptide murein units (uncrosslinked, middle of chain)  (periplasm)
   Genes: KJKPBCMM_03865 or KJKPBCMM_03070 or KJKPBCMM_02878 or KJKPBCMM_02449 or KJKPBCMM_02658 or KJKPBCMM_02920 or KJKPBCMM_01058

488. Murein lytic transglycosylase (murein4p4p) (periplasm)
   Two linked disacharide tetrapeptide murein units (uncrosslinked, middle of chain) → 2 N-Acetyl-D-glucosamine(anhydrous)N-Acetylmuramyl-tetrapeptide  (periplasm)
   Genes: KJKPBCMM_03647 or KJKPBCMM_00656 or KJKPBCMM_03506 or KJKPBCMM_03391 or KJKPBCMM_02003 or KJKPBCMM_03279 or KJKPBCMM_00934 or KJKPBCMM_01926

489. N-Acetyl-D-glucosamine(anhydrous)N-Acetylmuramyl-tetrapeptide amidase (periplasm)
   N-Acetyl-D-glucosamine(anhydrous)N-Acetylmuramyl-tetrapeptide + water → L-alanine-D-glutamate-meso-2,6-diaminoheptanedioate-D-alanine + N-Acetyl-D-glucosamine(anhydrous)N-Acetylmuramic acid  (periplasm)
   Genes: KJKPBCMM_03510 or KJKPBCMM_00496 or KJKPBCMM_03159 or KJKPBCMM_01702

490. Tetrapeptide L,D-carboxypeptidase (periplasm)
   L-alanine-D-glutamate-meso-2,6-diaminoheptanedioate-D-alanine + water → L-alanine-D-glutamate-meso-2,6-diaminoheptanedioate + D-alanine  (periplasm)
   Genes: KJKPBCMM_02920

491. N-Acetyl-D-glucosamine(anhydrous)N-Acetylmuramyl-tetrapeptide L,D-carboxypeptidase (periplasmic)
   N-Acetyl-D-glucosamine(anhydrous)N-Acetylmuramyl-tetrapeptide + water → D-alanine + N-Acetyl-D-glucosamine(anhydrous)N-Acetylmuramyl-tripeptide  (periplasm)
   Genes: KJKPBCMM_02920

492. N-Acetyl-D-glucosamine(anhydrous)N-Acetylmuramyl-tripeptide amidase (periplasm)
   N-Acetyl-D-glucosamine(anhydrous)N-Acetylmuramyl-tripeptide + water → L-alanine-D-glutamate-meso-2,6-diaminoheptanedioate + N-Acetyl-D-glucosamine(anhydrous)N-Acetylmuramic acid  (periplasm)
   Genes: KJKPBCMM_00496 or KJKPBCMM_03159 or KJKPBCMM_03510 or KJKPBCMM_01702

493. Murein L,D-carboxypeptidase (murein4p4p) (periplasm)
   water + Two linked disacharide tetrapeptide murein units (uncrosslinked, middle of chain) → D-alanine + Two linked disacharide tetrapeptide and tripeptide murein units (uncrosslinked, middle of chain)  (periplasm)
   Genes: KJKPBCMM_01759 or KJKPBCMM_02739 or KJKPBCMM_01942 or KJKPBCMM_02473 or KJKPBCMM_01625

494. Murein L,D-carboxypeptidase (murein4p3p) (periplasm)
   water + Two linked disacharide tetrapeptide and tripeptide murein units (uncrosslinked, middle of chain) → D-alanine + Two linked disacharide tripeptide murein units (uncrosslinked, middle of chain)  (periplasm)
   Genes: KJKPBCMM_01942 or KJKPBCMM_01625 or KJKPBCMM_02739 or KJKPBCMM_02473 or KJKPBCMM_01759

495. Murein lytic transglycosylase (murein3p3p) (periplasm)
   Two linked disacharide tripeptide murein units (uncrosslinked, middle of chain) → 2 N-Acetyl-D-glucosamine(anhydrous)N-Acetylmuramyl-tripeptide  (periplasm)
   Genes: KJKPBCMM_00656 or KJKPBCMM_03506 or KJKPBCMM_03391 or KJKPBCMM_02003 or KJKPBCMM_03647 or KJKPBCMM_03279 or KJKPBCMM_00934 or KJKPBCMM_01926

496. Murein lytic transglycosylase (murein4p3p) (periplasm)
   Two linked disacharide tetrapeptide and tripeptide murein units (uncrosslinked, middle of chain) → N-Acetyl-D-glucosamine(anhydrous)N-Acetylmuramyl-tripeptide + N-Acetyl-D-glucosamine(anhydrous)N-Acetylmuramyl-tetrapeptide  (periplasm)
   Genes: KJKPBCMM_03647 or KJKPBCMM_00656 or KJKPBCMM_03506 or KJKPBCMM_03391 or KJKPBCMM_02003 or KJKPBCMM_03279 or KJKPBCMM_00934 or KJKPBCMM_01926

497. Murein L,D-carboxypeptidase (murein5px4p) (periplasm)
   water + Two disacharide linked murein units, pentapeptide crosslinked tetrapeptide (A2pm->D-ala) (middle of chain) → D-alanyl-D-alanine zwitterion + Two disacharide linked murein units, tripeptide crosslinked tetrapeptide (A2pm->D-ala) (middle of chain)  (periplasm)
   Genes: KJKPBCMM_01759 or KJKPBCMM_02739 or KJKPBCMM_01942 or KJKPBCMM_02473 or KJKPBCMM_01625

498. Murein D,D-endopeptidase (murein3px4p) (periplasm)
   water + Two disacharide linked murein units, tripeptide crosslinked tetrapeptide (A2pm->D-ala) (middle of chain) → Two linked disacharide tetrapeptide and tripeptide murein units (uncrosslinked, middle of chain)  (periplasm)
   Genes: KJKPBCMM_03865 or KJKPBCMM_03070 or KJKPBCMM_02878 or KJKPBCMM_02449 or KJKPBCMM_02658 or KJKPBCMM_02920 or KJKPBCMM_01058

499. Murein D,D-endopeptidase (murein5px4p) (periplasm)
   water + Two disacharide linked murein units, pentapeptide crosslinked tetrapeptide (A2pm->D-ala) (middle of chain) → Two linked disacharide pentapeptide and tetrapeptide murein units (uncrosslinked, middle of chain)  (periplasm)
   Genes: KJKPBCMM_03865 or KJKPBCMM_03070 or KJKPBCMM_02878 or KJKPBCMM_02920 or KJKPBCMM_01058 or KJKPBCMM_02449 or KJKPBCMM_02658

500. Murein D,D-carboxypeptidase (murein5p4p) (periplasm)
   water + Two linked disacharide pentapeptide and tetrapeptide murein units (uncrosslinked, middle of chain) → D-alanine + Two linked disacharide tetrapeptide murein units (uncrosslinked, middle of chain)  (periplasm)
   Genes: KJKPBCMM_01322 or KJKPBCMM_03865 or KJKPBCMM_01645 or KJKPBCMM_02750 or KJKPBCMM_01058

501. Murein crosslinking transpeptidase 1A:(A2pm->D-ala) (periplasm)
   Three linked disacharide pentapeptide murein units (uncrosslinked, middle of chain) → 2 D-alanine + Three disacharide linked murein units (pentapeptide crosslinked tetrapeptide (A2pm->D-ala) tetrapeptide corsslinked tetrapeptide (A2pm->D-ala)) (middle of chain)  (periplasm)
   Genes: (KJKPBCMM_01325 and KJKPBCMM_00805 and KJKPBCMM_04076) or (KJKPBCMM_01325 and KJKPBCMM_00805 and KJKPBCMM_00868)

502. Murein D,D-carboxypeptidase (murein5px4px4p) (periplasm)
   water + Three disacharide linked murein units (pentapeptide crosslinked tetrapeptide (A2pm->D-ala) tetrapeptide corsslinked tetrapeptide (A2pm->D-ala)) (middle of chain) → D-alanine + Three disacharide linked murein units (tetrapeptide crosslinked tetrapeptide (A2pm->D-ala) & tetrapeptide corsslinked tetrapeptide (A2pm->D-ala)) (middle of chain)  (periplasm)
   Genes: KJKPBCMM_01322 or KJKPBCMM_03865 or KJKPBCMM_01645 or KJKPBCMM_02750 or KJKPBCMM_01058

503. Murein D,D-endopeptidase (murein4px4px4p) (periplasm)
   water + Three disacharide linked murein units (tetrapeptide crosslinked tetrapeptide (A2pm->D-ala) & tetrapeptide corsslinked tetrapeptide (A2pm->D-ala)) (middle of chain) → Three disacharide linked murein units (tetrapeptide crosslinked tetrapeptide (A2pm->D-ala), one uncrosslinked tetrapaptide) (middle of chain)  (periplasm)
   Genes: KJKPBCMM_03865 or KJKPBCMM_03070 or KJKPBCMM_02878 or KJKPBCMM_01058 or KJKPBCMM_02920 or KJKPBCMM_02449 or KJKPBCMM_02658

504. Murein lytic transglycosylase (murein4px4p4p) (periplasm)
   Three disacharide linked murein units (tetrapeptide crosslinked tetrapeptide (A2pm->D-ala), one uncrosslinked tetrapaptide) (middle of chain) → N-Acetyl-D-glucosamine(anhydrous)N-Acetylmuramyl-tetrapeptide + Two disacharide linked murein units, tetrapeptide corsslinked tetrapeptide (A2pm->D-ala) (middle of chain)  (periplasm)
   Genes: KJKPBCMM_00656 or KJKPBCMM_03506 or KJKPBCMM_03391 or KJKPBCMM_02003 or KJKPBCMM_03647 or KJKPBCMM_03279 or KJKPBCMM_00934 or KJKPBCMM_01926

505. Murein crosslinking transpeptidase 1B:(A2pm->A2pm) (periplasm)
   Two linked disacharide pentapeptide murein units (uncrosslinked, middle of chain) → D-alanyl-D-alanine zwitterion + Two disacharide linked murein units, pentapeptide corsslinked tripeptide (A2pm->A2pm) (middle of chain)  (periplasm)
   Genes: KJKPBCMM_02473 or KJKPBCMM_01759

506. Murein L,D-carboxypeptidase (murein5px3p) (periplasm)
   water + Two disacharide linked murein units, pentapeptide corsslinked tripeptide (A2pm->A2pm) (middle of chain) → D-alanyl-D-alanine zwitterion + Two disacharide linked murein units, tripeptide crosslinked tripeptide (A2pm->A2pm) (middle of chain)  (periplasm)
   Genes: KJKPBCMM_01759 or KJKPBCMM_02739 or KJKPBCMM_01942 or KJKPBCMM_02473 or KJKPBCMM_01625

507. Murein L,D-endopeptidase (murein3px3p) (periplasm)
   water + Two disacharide linked murein units, tripeptide crosslinked tripeptide (A2pm->A2pm) (middle of chain) → Two linked disacharide tripeptide murein units (uncrosslinked, middle of chain)  (periplasm)
   Genes: KJKPBCMM_03070

508. Murein L,D-endopeptidase (murein5px3p) (periplasm)
   water + Two disacharide linked murein units, pentapeptide corsslinked tripeptide (A2pm->A2pm) (middle of chain) → Two linked disacharide pentapeptide and tripeptide murein units (uncrosslinked, middle of chain)  (periplasm)
   Genes: KJKPBCMM_03070

509. Murein D,D-carboxypeptidase (murein5p3p) (periplasm)
   water + Two linked disacharide pentapeptide and tripeptide murein units (uncrosslinked, middle of chain) → D-alanine + Two linked disacharide tetrapeptide and tripeptide murein units (uncrosslinked, middle of chain)  (periplasm)
   Genes: KJKPBCMM_01322 or KJKPBCMM_03865 or KJKPBCMM_01645 or KJKPBCMM_02750 or KJKPBCMM_01058

510. DsbC:glutathione thiotransferase
   Protein disulfide isomerase II (oxidized) + 2 glutathionate(1-) → Protein disulfide isomerase II (reduced) + glutathione disulfide(2-)  (periplasm)
   Genes: KJKPBCMM_01575

511. DsbG:glutathione thiotransferase
   Periplasmic disulfide isomerase/thiol-disulphide oxidase (oxidized) + 2 glutathionate(1-) → Periplasmic disulfide isomerase/thiol-disulphide oxidase (reduced) + glutathione disulfide(2-)  (periplasm)
   Genes: KJKPBCMM_01293

512. Phospholipase A2 (phosphatidylethanolamine, n-C14:1) (periplasm)
   water + Phosphatidylethanolamine (ditetradec-7-enoyl, n-C14:1) → 1-Acyl-sn-glycero-3-phosphoethanolamine (n-C14:1) + hydron + myristoleate  (periplasm)
   Genes: KJKPBCMM_00121

513. Lysophospholipase L1 (2-acylglycerophosphoethanolamine, n-C14:1) (periplasm)
   1-Acyl-sn-glycero-3-phosphoethanolamine (n-C14:1) + water → glycerophosphatidylethanolamine + hydron + myristoleate  (periplasm)
   Genes: KJKPBCMM_01182

514. Phospholipase A2 (phosphatidylethanolamine, n-C18:1) (periplasm)
   water + Phosphatidylethanolamine (dioctadec-11-enoyl, n-C18:1) → 1-Acyl-sn-glycero-3-phosphoethanolamine (n-C18:1) + hydron + oleate  (periplasm)
   Genes: KJKPBCMM_00121

515. Lysophospholipase L1 (2-acylglycerophosphoethanolamine, n-C18:1) (periplasm)
   1-Acyl-sn-glycero-3-phosphoethanolamine (n-C18:1) + water → glycerophosphatidylethanolamine + hydron + oleate  (periplasm)
   Genes: KJKPBCMM_01182

516. Phospholipase A2 (phosphatidylethanolamine, n-C14:0) (periplasm)
   water + Phosphatidylethanolamine (ditetradecanoyl, n-C14:0) → 1-myristoyl-sn-glycero-3-phosphoethanolamine zwitterion + hydron + tetradecanoate  (periplasm)
   Genes: KJKPBCMM_00121

517. Murein D,D-carboxypeptidase (murein5p5p) (periplasm)
   water + Two linked disacharide pentapeptide murein units (uncrosslinked, middle of chain) → D-alanine + Two linked disacharide pentapeptide and tetrapeptide murein units (uncrosslinked, middle of chain)  (periplasm)
   Genes: KJKPBCMM_01322 or KJKPBCMM_03865 or KJKPBCMM_01645 or KJKPBCMM_02750 or KJKPBCMM_01058

518. N-Acetyl-D-glucosamine(anhydrous)N-Acetylmuramyl-tetrapeptide beta -1,4-N-acetylglucosaminidase
   N-Acetyl-D-glucosamine(anhydrous)N-Acetylmuramyl-tetrapeptide + water → N-acetyl-D-glucosamine + 1,6-anhydrous-N-Acetylmuramyl-tetrapeptide  (cytosol)
   Genes: KJKPBCMM_01936

519. Anhydrous-N-Acetylmuramyl-tetrapeptide L,D-carboxypeptidase
   1,6-anhydrous-N-Acetylmuramyl-tetrapeptide + water → D-alanine + 1,6-anhydrous-N-Acetylmuramyl-tripeptide  (cytosol)
   Genes: KJKPBCMM_02002

520. Anhydrous-N-Acetylmuramyl-tetrapeptide amidase
   1,6-anhydrous-N-Acetylmuramyl-tetrapeptide + water → L-alanine-D-glutamate-meso-2,6-diaminoheptanedioate-D-alanine + 1,6-anhydro-N-acetyl-beta-muramate  (cytosol)
   Genes: KJKPBCMM_00829

521. Murein L,D-carboxypeptidase (murein5p5p) (periplasm)
   water + Two linked disacharide pentapeptide murein units (uncrosslinked, middle of chain) → D-alanyl-D-alanine zwitterion + Two linked disacharide pentapeptide and tripeptide murein units (uncrosslinked, middle of chain)  (periplasm)
   Genes: KJKPBCMM_01942 or KJKPBCMM_02473 or KJKPBCMM_01625 or KJKPBCMM_01759 or KJKPBCMM_02739

522. Phosphatidylglycerol phosphate phosphatase (periplasm, n-C14:0)
   water + Phosphatidylglycerophosphate (didodecanoyl, n-C12:0) → Phosphatidylglycerol (didodecanoyl, n-C12:0) + hydrogenphosphate  (periplasm)
   Genes: KJKPBCMM_01102 or KJKPBCMM_02096

523. Phosphatidylglycerol phosphate phosphatase (periplasm, n-C18:1)
   water + Phosphatidylglycerophosphate (dioctadec-11-enoyl, n-C18:1) → Phosphatidylglycerol (dioctadec-11-enoyl, n-C18:1) + hydrogenphosphate  (periplasm)
   Genes: KJKPBCMM_01102 or KJKPBCMM_02096

524. Lysophospholipase L2 (2-acylglycerophosphoglycerol, n-C14:0)
   2-Acyl-sn-glycero-3-phosphoglycerol (n-C14:0) + water → sn-glycero-3-phosphoglycerol(1-) + hydron + tetradecanoate  (cytosol)
   Genes: KJKPBCMM_00125

525. Lysophospholipase L2 (2-acylglycerophosphoglycerol, n-C16:0)
   2-Acyl-sn-glycero-3-phosphoglycerol (n-C16:0) + water → sn-glycero-3-phosphoglycerol(1-) + hydron + hexadecanoate  (cytosol)
   Genes: KJKPBCMM_00125

526. Lysophospholipase L2 (2-acylglycerophosphoglycerol, n-C12:0)
   2-Acyl-sn-glycero-3-phosphoglycerol (n-C12:0) + water → dodecanoate + sn-glycero-3-phosphoglycerol(1-) + hydron  (cytosol)
   Genes: KJKPBCMM_00125

527. Phosphoethanolamine transferase (c-C16:1)
   (Kdo)2-lipid A(6-) (E. coli) + Phosphatidylethanolamine (dihexadec-9enoyl, n-C16:1) → 1,2-di-palmitoleoyl-2-sn-glycerol + Phosphoethanolamine KDO(2)-lipid (A)  (periplasm)
   Genes: KJKPBCMM_04231

528. Phosphatidylserine syntase (n-C16:0)
   CDP-dipalmitoyl-sn-glycerol(2-) + L-serine → cytidine 5'-monophosphate(2-) + hydron + Phosphatidylserine (dihexadecanoyl, n-C16:0)  (cytosol)
   Genes: KJKPBCMM_03308

529. Phosphatidylglycerol phosphate phosphatase (periplasm, n-C16:1)
   water + Phosphatidylglycerophosphate (dihexadec-9-enoyl, n-C16:1) → Phosphatidylglycerol (dihexadec-9-enoyl, n-C16:1) + hydrogenphosphate  (periplasm)
   Genes: KJKPBCMM_01102 or KJKPBCMM_02096

530. Phospholipase A1 (phosphatidylethanolamine, n-C14:1) (periplasm)
   water + Phosphatidylethanolamine (ditetradec-7-enoyl, n-C14:1) → 2-Acyl-sn-glycero-3-phosphoethanolamine (n-C14:1) + hydron + myristoleate  (periplasm)
   Genes: KJKPBCMM_00121

531. Lysophospholipase L2 (2-acylglycerophosphoethanolamine, n-C12:0)
   2-Acyl-sn-glycero-3-phosphoethanolamine (n-C12:0) + water → dodecanoate + glycerophosphatidylethanolamine + hydron  (cytosol)
   Genes: KJKPBCMM_00125

532. Phospholipase A2 (phosphatidylethanolamine, n-C12:0) (periplasm)
   water + Phosphatidylethanolamine (didodecanoyl, n-C12:0) → PE(12:0/0:0) + dodecanoate + hydron  (periplasm)
   Genes: KJKPBCMM_00121

533. Lysophospholipase L2 (2-acylglycerophosphotidate, n-C12:0)
   2-dodecanoyl-sn-glycerol 3-phosphate + water → dodecanoate + sn-glycerol 3-phosphate(2-) + 2 hydron  (cytosol)
   Genes: KJKPBCMM_00125

534. Phospholipase A2 (phosphatidylethanolamine, n-C16:1) (periplasm)
   water + Phosphatidylethanolamine (dihexadec-9enoyl, n-C16:1) → 1-Acyl-sn-glycero-3-phosphoethanolamine (n-C16:1) + hydron + palmitoleate  (periplasm)
   Genes: KJKPBCMM_00121

535. Lysophospholipase L1 (2-acylglycerophosphoethanolamine, n-C16:1) (periplasm)
   1-Acyl-sn-glycero-3-phosphoethanolamine (n-C16:1) + water → glycerophosphatidylethanolamine + hydron + palmitoleate  (periplasm)
   Genes: KJKPBCMM_01182

536. Lysophospholipase L2 (2-acylglycerophosphotidate, n-C14:0)
   2-tetradecanoyl-sn-glycerol 3-phosphate + water → sn-glycerol 3-phosphate(2-) + 2 hydron + tetradecanoate  (cytosol)
   Genes: KJKPBCMM_00125

537. Lysophospholipase L2 (2-acylglycerophosphotidate, n-C16:0)
   2-hexadecanoyl-sn-glycerol 3-phosphate + water → sn-glycerol 3-phosphate(2-) + 2 hydron + hexadecanoate  (cytosol)
   Genes: KJKPBCMM_00125

538. Lysophospholipase L2 (2-acylglycerophosphotidate, n-C16:1)
   2-hexadec-9-enoyl-sn-glycerol 3-phosphate + water → sn-glycerol 3-phosphate(2-) + 2 hydron + palmitoleate  (cytosol)
   Genes: KJKPBCMM_00125

539. Lysophospholipase L2 (2-acylglycerophosphotidate, n-C18:0)
   2-octadecanoyl-sn-glycerol 3-phosphate + water → sn-glycerol 3-phosphate(2-) + 2 hydron + octadecanoate  (cytosol)
   Genes: KJKPBCMM_00125

540. Lysophospholipase L2 (2-acylglycerophosphotidate, n-C18:1)
   2-octadec-11-enoyl-sn-glycerol 3-phosphate + water → sn-glycerol 3-phosphate(2-) + 2 hydron + oleate  (cytosol)
   Genes: KJKPBCMM_00125

541. Cyclic pyranopterin monophosphate synthase
   GTP(4-) + water → Cyclic pyranopterin monophosphate + diphosphate(3-)  (cytosol)
   Genes: KJKPBCMM_01589 and KJKPBCMM_01587

542. Lipoate-ATP adenylate transferase
   ATP(4-) + (R)-lipoic acid → Lipoyl-AMP + diphosphate(3-)  (cytosol)
   Genes: KJKPBCMM_00663

543. Lipoyl-adenylate protein ligase
   Lipoyl-AMP → adenosine 5'-monophosphate(2-) + Lipoate (protein bound)  (cytosol)
   Genes: KJKPBCMM_00663

544. 1-O-Methyl-Beta-D-glucuronidase
   water + 1-O-methyl-Beta-D-glucuronate → D-glucopyranuronate + methanol  (cytosol)
   Genes: KJKPBCMM_02410

545. Enterochelin Esterase (Fe containing)
   Fe-enterobactin + water → 2-3-dihydroxybenzoylserine trimer-Fe-III  (cytosol)
   Genes: KJKPBCMM_01270

546. Fe(III)-(2,3-dihydroxybenzoylserine)3 reductase via NADPH
   2 2-3-dihydroxybenzoylserine trimer-Fe-III + NADPH(4-) → 2 2-3-dihydroxybenzoylserine trimer + 2 iron(2+) + 3 hydron + NADP(3-)  (cytosol)
   Genes: KJKPBCMM_03756

547. tellurite methyltransferase
   (S)-S-adenosyl-L-methionine + tellurite → S-adenosyl-L-homocysteine zwitterion + methanetelluronate(1-)  (cytosol)
   Genes: KJKPBCMM_02226

548. Phospho-AI-2 isomerase
   (2S)-2-hydroxy-3,4-diketopentyl phosphate(2-) → 3-hydroxy-5-phosphonooxypentane-2,4-dione  (cytosol)
   Genes: KJKPBCMM_02317

549. ?-D-xyloside xylohydrolase
   water + Isoprimeverose → D-glucopyranose + D-xylopyranose  (cytosol)
   Genes: KJKPBCMM_04352

550. Phosphoethanolamine transferase (c-C16:1)
   (Kdo)2-lipid A(6-) (E. coli) + Phosphatidylethanolamine (dioctadec-11-enoyl, n-C18:1) → 1,2-di-[(11Z)-octadecenoyl]glycerol + Phosphoethanolamine KDO(2)-lipid (A)  (periplasm)
   Genes: KJKPBCMM_04231

551. Acid phosphatase (FMN)
   FMN + water → hydrogenphosphate + riboflavin  (periplasm)
   Genes: KJKPBCMM_01066

552. cyclic bis(3'->5')diguanylate 3'-guanylylhydrolase
   Ecoli_panGEMs__C16463 + water → pGpG(3-)  (cytosol)
   Genes: KJKPBCMM_02615 and KJKPBCMM_01639 and KJKPBCMM_02921 and KJKPBCMM_03122 and KJKPBCMM_04210 and KJKPBCMM_00383 and KJKPBCMM_01145 and KJKPBCMM_01977

553. S-adenosyl-L-methionine:tRNA 5-(aminomethyl)-2-thiouridylate N-methyltransferase
   Ecoli_panGEMs__C11478 + (S)-S-adenosyl-L-methionine → Ecoli_panGEMs__C04728 + S-adenosyl-L-homocysteine zwitterion  (cytosol)
   Genes: KJKPBCMM_03066

554. 6-carboxy-5,6,7,8-tetrahydropterin ammonia-lyase
   Ecoli_panGEMs__cph4 → 7-carboxylato-7-deazaguanine + Ecoli_panGEMs__nh4  (cytosol)
   Genes: KJKPBCMM_03462

555. acyl-CoA:L-glutamine N-acyltransferase
   Ecoli_panGEMs__acoa + L-glutamine → Ecoli_panGEMs__C02716 + coenzyme A(4-)  (cytosol)
   Genes: KJKPBCMM_03541

556. N4-acetylcytidine amidohydrolase
   Ecoli_panGEMs__C22293 + water → acetate + cytidine  (cytosol)
   Genes: KJKPBCMM_03605

557. peptidylproline cis-trans-isomerase
   Ecoli_panGEMs__C03798 → Ecoli_panGEMs__C03633  (cytosol)
   Genes: KJKPBCMM_04024 and KJKPBCMM_04041 and KJKPBCMM_00073 and KJKPBCMM_00539 and KJKPBCMM_00751 and KJKPBCMM_01211

558. ferrocytochrome-c:hydrogen-peroxide oxidoreductase
   2 Ecoli_panGEMs__focytcc553 + Ecoli_panGEMs__h2o2 → 2 Ecoli_panGEMs__ficytc + 2 water  (cytosol)
   Genes: KJKPBCMM_04199

559. [Wnt]-O-(9Z)-hexadec-9-enoyl-L-serine acylhydrolase
   Ecoli_panGEMs__C21171 + water → Ecoli_panGEMs__C08362 + Ecoli_panGEMs__C21172  (cytosol)
   Genes: KJKPBCMM_00517 and KJKPBCMM_01375

560. CDP-diacylglycerol:phosphatidylglycerol diacylglycerolphosphotransferase (CMP-forming)
   Ecoli_panGEMs__cdpdag_cho + Ecoli_panGEMs__pglyc_cho → Ecoli_panGEMs__clpn_cho + cytidine 5'-monophosphate(2-)  (cytosol)
   Genes: KJKPBCMM_01877

561. glutathione gamma-glutamyl cyclotransferase (5-oxo-L-proline producing)
   glutathionate(1-) → Ecoli_panGEMs__5oxpro + L-cysteinylglycine zwitterion  (cytosol)
   Genes: KJKPBCMM_02032

562. ATP:D-ribulose 5-phosphotransferase
   ATP(4-) + D-ribulose → ADP(3-) + D-ribulose 5-phosphate(2-)  (cytosol)
   Genes: KJKPBCMM_03491

563. Ferrichrome Fe(III)-loading reaction (spontaneous)
   iron(3+) + Ferrichrome minus Fe(III) → Ferrichrome  (extracellular space)
   Genes: none (spontaneous)

564. Aerobactin Fe-loading reaction (spontaneous)
   aerobactinate(3-) + iron(3+) → Aerobactin  (extracellular space)
   Genes: none (spontaneous)

565. Ferroxamine Fe3-loading reaction (spontaneous)
   iron(3+) + Ferroxamine minus Fe(3) → Generic ferrioxamine-Fe-III  (extracellular space)
   Genes: none (spontaneous)

566. Enterobactin Fe(III) binding (spontaneous)
   enterobactin + iron(3+) → Fe-enterobactin  (extracellular space)
   Genes: none (spontaneous)

567. Fe(III) hydroxamate Fe-loading reaction (spontaneaous)
   iron(3+) + Fe(III)hydoxamate, unloaded → Fe(III)hydroxamate  (extracellular space)
   Genes: none (spontaneous)

568. Coprogen Fe-loading reaction (spontaneaous)
   Coprogen unloaded (no Fe(III)) + iron(3+) → Coprogen  (extracellular space)
   Genes: none (spontaneous)

569. Dicitrate Fe(III) binding (spontaneous)
   2 citrate(3-) + iron(3+) → Fe(III)dicitrate  (extracellular space)
   Genes: none (spontaneous)

570. Alpha-amylase
   1,4-alpha-D-glucan → Maltohexaose  (cytosol)
   Genes: GAP

571. O16 antigen polymerase (periplasm)
   2 O16 antigen undecaprenyl diphosphate → hydron + (O16 antigen)x2 undecaprenyl diphosphate + ditrans,polycis-undecaprenyl diphosphate(3-)  (periplasm)
   Genes: GAP

572. O16 antigen polymerase (periplasm)
   (O16 antigen)x2 undecaprenyl diphosphate + O16 antigen undecaprenyl diphosphate → hydron + (O16 antigen)x3 undecaprenyl diphosphate + ditrans,polycis-undecaprenyl diphosphate(3-)  (periplasm)
   Genes: GAP

573. O16 antigen polymerase (periplasm)
   (O16 antigen)x3 undecaprenyl diphosphate + O16 antigen undecaprenyl diphosphate → hydron + (O16 antigen)x4 undecaprenyl diphosphate + ditrans,polycis-undecaprenyl diphosphate(3-)  (periplasm)
   Genes: GAP

574. O16 anitgen (x4) ligase (periplasm)
   Core oligosaccharide lipid A + (O16 antigen)x4 undecaprenyl diphosphate → hydron + (O16 antigen)x4 core oligosaccharide lipid A + ditrans,polycis-undecaprenyl diphosphate(3-)  (periplasm)
   Genes: GAP

575. 2-hydroxycyclohepta-1,4,6-triene-1-carboxyl-CoA thioesterase
   2-hydroxycyclohepta-1,4,6-triene-1-carboxyl-CoA + water → 2-hydroxycyclohepta-1,4,6-triene-1-carboxylate + coenzyme A(4-)  (cytosol)
   Genes: GAP

576. aconitase (half-reaction A, Citrate hydro-lyase)
   citrate(3-) ⇌ cis-aconitate(3-) + water  (cytosol)
   Genes: KJKPBCMM_00837 or KJKPBCMM_02094

577. Fe-enterobactin reduction via nadph
   2 Fe-enterobactin + NADPH(4-) → 2 enterobactin + 2 iron(2+) + hydron + NADP(3-)  (cytosol)
   Genes: KJKPBCMM_03756

578. Ferric-dicitrate reductase via nadph
   2 Fe(III)dicitrate + NADPH(4-) → 4 citrate(3-) + 2 iron(2+) + hydron + NADP(3-)  (cytosol)
   Genes: KJKPBCMM_03756